Populus_trichocarpa_SEED_model (dengxiao01/model_contorl): Histidine metabolism
Organism: Populus trichocarpa
10 reactions and 11 genes.
The model file names no subsystems; reactions are grouped by the subsystem or pathway that their identifiers have in BiGG, VMH, KEGG or MetaCyc, so a group may be only a fragment of its pathway.

reaction | equation | compartment | EC | gene rule | PMID
rxn00789_d0: 1 5 phospho D ribosyl ATP diphosphate phospho alpha D ribosyl transferase d0 | ATP + PRPP => PPi + H+ + Phosphoribosyl-ATP | stroma_0 | 2.4.2.17 | Potri.019G057200.1 or Potri.004G222400.1 | -
rxn02834_d0: Phosphoribosyl-ATP pyrophosphohydrolase | H2O + Phosphoribosyl-ATP => PPi + 2 H+ + Phosphoribosyl-AMP | stroma_0 | 3.6.1.31 | unknown gene | -
rxn02835_d0: 1-(5-phospho-D-ribosyl)-AMP 1,6-hydrolase | H2O + Phosphoribosyl-AMP <=> phosphoribosylformiminoaicar-phosphate | stroma_0 | 3.5.4.19 | unknown gene | -
rxn03175_d0: N 5 Phospho D ribosylformimino 5 amino 1 5 phospho D ribosyl 4 imidazolecarboxamide ketol isomerase d0 | H+ + phosphoribosylformiminoaicar-phosphate <=> phosphoribulosylformimino-AICAR-phosphate | stroma_0 | 5.3.1.16 | Potri.017G124800.1 or Potri.004G090500.1 | -
rxn03135_d0: Imidazole-glycerol-3-phosphate synthase | L-Glutamine + phosphoribulosylformimino-AICAR-phosphate => L-Glutamate + 2 H+ + D-erythro-imidazol-glycerol-phosphate + AICAR | stroma_0 | 2.4.2.-, 4.1.3.-, 4.3.2.10 | (Potri.009G061700.1 or Potri.001G267400.1) or (Potri.009G061700.1 or Potri.001G267400.1) | -
rxn02320_d0: 5-Amino-2-oxopentanoate:2-oxoglutarate aminotransferase | 2-Oxoglutarate + L-histidinol-phosphate <=> L-Glutamate + imidazole acetol-phosphate | stroma_0 | 2.6.1.9 | Potri.013G113900.1 | -
rxn02473_d0: D-erythro-1-(Imidazol-4-yl)glycerol 3-phosphate hydro-lyase | D-erythro-imidazol-glycerol-phosphate => H2O + imidazole acetol-phosphate | stroma_0 | 4.2.1.19 | Potri.010G087600.1 | -
rxn27927_d0: L histidinol phosphate phosphatase d0 | H2O + L-histidinol-phosphate <=> Phosphate + L-Histidinol | stroma_0 | 3.1.3.15 | Potri.009G120600.1 | -
rxn02159_d0: L-Histidinol:NAD+ oxidoreductase | NAD + L-Histidinol <=> NADH + H+ + L-Histidinal | stroma_0 | 1.1.1.23 | Potri.011G163400.1 or Potri.001G465300.1 | -
rxn00863_d0: L-Histidinal:NAD+ oxidoreductase | H2O + NAD + L-Histidinal <=> NADH + 2 H+ + L-Histidine | stroma_0 | 1.1.1.23 | Potri.011G163400.1 or Potri.001G465300.1 | -

Genes: Potri.019G057200.1, Potri.004G222400.1, Potri.011G163400.1, Potri.001G465300.1, Potri.013G113900.1, Potri.010G087600.1, Potri.009G061700.1, Potri.001G267400.1, Potri.017G124800.1, Potri.004G090500.1, Potri.009G120600.1